Pathway: Bacterial secretion system - Corynebacterium pseudotuberculosis 3/99-5
KEGG pathway cpl03070
Organism: Corynebacterium pseudotuberculosis 3/99-5 (Prokaryotes > Bacteria > Actinomycetota > Corynebacterium)
Genes are placed on KEGG's reference pathway by orthology. The organism may not use every step.
Class: Environmental Information Processing > Membrane transport

Gram-negative bacteria secrete a wide range of proteins whose functions include biogenesis of organelles, such as pilli and flagella, nutrient acquisition, virulence, and efflux of drugs and other toxins. Six distinct secretion systems have been shown to mediate protein export through the inner and outer membranes of Gram-negative bacteria. These pathways are highly conserved throughout the Gram-negative bacterial species. In Gram-positive bacteria, secreted proteins are commonly translocated across the single membrane by the Sec pathway or the two-arginine (Tat) pathway.

Genes
secD (Cp3995_1196): Protein-export membrane protein secD [K03072]
secF (Cp3995_1195): Protein-export membrane protein secF [K03074]
secE (Cp3995_0307): Preprotein translocase subunit SecE [K03073]
secG (Cp3995_1127): Protein-export membrane protein secG [K03075]
secY (Cp3995_0388): Preprotein translocase subunit secY [K03076]
secN (Cp3995_1197): Preprotein translocase subunit YajC [K03210]
oxaA (Cp3995_2071): Hypothetical protein oxaA [K03217]
yidC1 (Cp3995_2175): Inner membrane protein translocase component YidC [K03217]
secA (Cp3995_0528): Preprotein translocase subunit SecA [K03070; EC 7.4.2.8]
secA2 (Cp3995_1018): Protein translocase subunit secA 2 [K03070; EC 7.4.2.8]
ftsY (Cp3995_1366): Cell division protein ftsY [K03110]
ffh (Cp3995_1363): Signal recognition particle protein [K03106; EC 3.6.5.4]
tatA (Cp3995_1053): Sec-independent protein translocase protein [K03116]
tatB (Cp3995_0805): Sec-independent protein translocase protein tatB [K03117]
tatC (Cp3995_1052): Sec-independent protein translocase protein tatC [K03118]
